10-cis-heptadecenoyl-CoA degradation (yeast) in an organism or community that the file does not name
Subsystem of Automatic model generated with PRIAM (SantosRAC/UNICAMP_RACSMaster), a genome-scale metabolic model of an organism or community that the file does not name. It holds 7 reactions and 8 genes.
The model file names no subsystems; reactions are grouped by the subsystem or pathway that their identifiers have in BiGG, VMH, KEGG or MetaCyc, so a group may be only a fragment of its pathway.

1. RXN-14778
   (2E)-undec-2-enoyl-CoA + H2O => (3R)-hydroxy-undecanoyl-CoA  (UNK_COMP)
   Genes: evm_model_KI545851_1_163

2. RXN-14771
   6-cis-tridecenoyl-CoA + Oxygen => 2-trans,6-cis-tridecadienoyl-CoA + Hydrogen peroxide  (UNK_COMP)
   Genes: evm_model_KI545868_1_126

3. RXN-14772
   2-trans,6-cis-tridecadienoyl-CoA + H2O => (3R)-hydroxy, 6-cis-tridecenoyl-CoA  (UNK_COMP)
   Genes: evm_model_KI545851_1_163

4. RXN-14773
   (3R)-hydroxy, 6-cis-tridecenoyl-CoA + NAD+ => 6-cis, 3-oxo-tridecenoyl-CoA + NADH + H+  (UNK_COMP)
   Genes: evm_model_KI545893_1_113

5. RXN-14774
   6-cis, 3-oxo-tridecenoyl-CoA + CoA => 4-cis-undecenoyl-CoA + Acetyl-CoA  (UNK_COMP)
   Genes: evm_model_KI545873_1_331 or evm_model_KI545891_1_86 or evm_model_KI545893_1_89 or evm_model_KI545862_1_401

6. RXN-14775
   4-cis-undecenoyl-CoA + Oxygen => (2E,4Z)-undeca-2,4-dienoyl-CoA + Hydrogen peroxide  (UNK_COMP)
   Genes: evm_model_KI545868_1_126

7. RXN-14776
   (2E,4Z)-undeca-2,4-dienoyl-CoA + NADPH + H+ => (3E)-undec-3-enoyl-CoA + NADP+  (UNK_COMP)
   Genes: evm_model_KI545858_1_112